NP_bin_11_pep (JianfengLiu1/Biohydrogen_GEMs_iMeta): Glycine and Serine Metabolism
Organism: an organism or community that the file does not name
6 reactions and 1 gene.
The model file names no subsystems; reactions are grouped by the subsystem or pathway that their identifiers have in BiGG, VMH, KEGG or MetaCyc, so a group may be only a fragment of its pathway.

1. Glycine hydroxymethyltransferase, reversible (GHMT2r), EC 2.1.2.1
   L-Serine + 5,6,7,8-Tetrahydrofolate <-> Glycine + H2O + 5,10-Methylenetetrahydrofolate  (cytosol)

2. L-serine deaminase (SERD_L), EC 4.3.1.15, 4.3.1.17, 4.3.1.19
   L-Serine -> Ammonium + Pyruvate  (cytosol)
   Genes: NP_bin_11_GM000178

3. Phosphoglycerate dehydrogenase (PGCD), EC 1.1.1.95
   3-Phospho-D-glycerate + NAD+ -> 3-Phosphohydroxypyruvate + H+ + NADH  (cytosol)

4. Phosphoserine transaminase (PSERT), EC 2.6.1.52
   3-Phosphohydroxypyruvate + L-Glutamate -> O-Phospho-L-serine + 2-Oxoglutarate  (cytosol)

5. Homoserine dehydrogenase  NADH   irreversible (HSDxi), EC 1.1.1.3
   L-Aspartate 4-semialdehyde + H+ + NADH <-> L-Homoserine + NAD+  (cytosol)

6. Glycerate kinase (GLYCK2), EC 2.7.1.165, 2.7.1.31
   ATP + (R)-Glycerate -> D-Glycerate 2-phosphate + ADP + H+  (cytosol)